Fatty acid biosynthesis in Staphylococcus saprophyticus subsp. saprophyticus ATCC 15305 = NCTC 7292
Subsystem of KBase model GCF_000010125.1, a genome-scale metabolic model of Staphylococcus saprophyticus subsp. saprophyticus ATCC 15305 = NCTC 7292. It holds 29 reactions and 15 genes.
The model file names no subsystems; reactions are grouped by the subsystem or pathway that their identifiers have in BiGG, VMH, KEGG or MetaCyc, so a group may be only a fragment of its pathway.

1. biotin-carboxyl-carrier-protein:carbon-dioxide ligase (ADP-forming), EC 6.3.4.14
   ATP + H2CO3 + Holo-[carboxylase] <-> ADP + Phosphate + H+ + Carboxybiotin-carboxyl-carrier protein  (cytosol)
   Genes: accC [SSP_RS06255] and accB [SSP_RS06250] and SSP_RS06555
   KEGG R04385

2. Dodecanoyl-[acyl-carrier protein]:malonyl-CoA C-acyltransferase(decarboxylating, oxoacyl- and enoyl-reducing), EC 1.3.1.9, 2.3.1.86
   NADH + 2 H+ + (2E)-Dodecenoyl-[acp] -> NAD + Dodecanoyl-ACP  (cytosol)
   Genes: fabI [SSP_RS08915]
   KEGG R04724

3. dodecanoyl-[acyl-carrier-protein]:malonyl-[acyl-carrier-protein] C-acyltransferase (decarboxylating), EC 2.3.1.179, 2.3.1.180, 2.3.1.41
   Dodecanoyl-ACP + Malonyl-acyl-carrierprotein- -> CO2 + 3-oxotetradecanoyl-acp + ACP  (cytosol)
   Genes: SSP_RS09035 and fabF [SSP_RS09030]
   KEGG R04726

4. (3R)-3-Hydroxytetradecanoyl-[acyl-carrier-protein]:NADP+ oxidoreductase, EC 1.1.1.100, 2.3.1.85, 2.3.1.86
   NADP + HMA <-> NADPH + 3-oxotetradecanoyl-acp  (cytosol)
   Genes: SSP_RS07750 and SSP_RS08210 and SSP_RS02515 and fabG [SSP_RS07790]
   KEGG R04566

5. [Acyl-carrier-protein] acetyltransferase
   CoA + H+ + hexadecanoyl-acp <-> Palmitoyl-CoA + ACP  (cytosol)
   Genes: fabD [SSP_RS07795]

6. Malonyl-CoA:[acyl-carrier-protein] S-malonyltransferase, EC 2.3.1.39, 2.3.1.85, 2.3.1.86
   H+ + Malonyl-CoA + ACP <-> CoA + Malonyl-acyl-carrierprotein-  (cytosol)
   Genes: fabD [SSP_RS07795]
   KEGG R01626

7. butyryl-[acyl-carrier protein]:malonyl-[acyl-carrier-protein] C-acyltransferase (decarboxylating), EC 2.3.1.179, 2.3.1.180, 2.3.1.41
   Butyryl-ACP + Malonyl-acyl-carrierprotein- -> CO2 + 3-Oxohexanoyl-[acp] + ACP  (cytosol)
   Genes: SSP_RS09035 and fabF [SSP_RS09030]
   KEGG R04952

8. (3R)-3-Hydroxyhexanoyl-[acyl-carrier-protein]:NADP+ oxidoreductase, EC 1.1.1.100, 2.3.1.85, 2.3.1.86
   NADP + D-3-Hydroxyhexanoyl-[acp] <-> NADPH + 3-Oxohexanoyl-[acp]  (cytosol)
   Genes: SSP_RS07750 and SSP_RS08210 and SSP_RS02515 and fabG [SSP_RS07790]
   KEGG R04953

9. acetyl-CoA:[acyl-carrier-protein] S-acetyltransferase, EC 2.3.1.179, 2.3.1.180, 2.3.1.38
   Acetyl-CoA + ACP <-> CoA + Acetyl-ACP  (cytosol)
   Genes: SSP_RS09035 and fabF [SSP_RS09030]
   KEGG R01624

10. Acyl-[acyl-carrier-protein]:malonyl-[acyl-carrier-protein] C-acyltransferase (decarboxylating), EC 2.3.1.179, 2.3.1.180, 2.3.1.41
   Malonyl-acyl-carrierprotein- + Acetyl-ACP -> CO2 + Acetoacetyl-ACP + ACP  (cytosol)
   Genes: SSP_RS09035 and fabF [SSP_RS09030]
   KEGG R04355

11. (3R)-3-Hydroxybutanoyl-[acyl-carrier protein]:NADP+ oxidoreductase, EC 1.1.1.100, 2.3.1.85, 2.3.1.86
   NADP + (R)-3-Hydroxybutanoyl-[acyl-carrier protein] <-> NADPH + Acetoacetyl-ACP  (cytosol)
   Genes: SSP_RS07750 and SSP_RS08210 and SSP_RS02515 and fabG [SSP_RS07790]
   KEGG R04533

12. hexanoyl-[acyl-carrier protein]:malonyl-[acyl-carrier-protein] C-acyltransferase (decarboxylating), EC 2.3.1.179, 2.3.1.180, 2.3.1.41
   H+ + Hexanoyl-ACP + Malonyl-acyl-carrierprotein- -> CO2 + 3-oxooctanoyl-acp + ACP  (cytosol)
   Genes: SSP_RS09035 and fabF [SSP_RS09030]
   KEGG R04957

13. (3R)-3-Hydroxyoctanoyl-[acyl-carrier-protein]:NADP+ oxidoreductase, EC 1.1.1.100, 2.3.1.85, 2.3.1.86
   NADP + (R)-3-Hydroxyoctanoyl-[acyl-carrier protein] <-> NADPH + H+ + 3-oxooctanoyl-acp  (cytosol)
   Genes: SSP_RS07750 and SSP_RS08210 and SSP_RS02515 and fabG [SSP_RS07790]
   KEGG R04536

14. Decanoyl-[acyl-carrier protein]:malonyl-[acyl-carrier-protein] C-acyltransferase (decarboxylating), EC 2.3.1.179, 2.3.1.180, 2.3.1.41
   Decanoyl-ACP + Malonyl-acyl-carrierprotein- -> CO2 + 3-oxododecanoyl-acp + ACP  (cytosol)
   Genes: SSP_RS09035 and fabF [SSP_RS09030]
   KEGG R04963

15. (3R)-3-Hydroxydodecanoyl-[acyl-carrier-protein]:NADP+ oxidoreductase, EC 1.1.1.100, 2.3.1.85, 2.3.1.86
   NADP + D-3-Hydroxydodecanoyl-[acp] <-> NADPH + 3-oxododecanoyl-acp  (cytosol)
   Genes: SSP_RS07750 and SSP_RS08210 and SSP_RS02515 and fabG [SSP_RS07790]
   KEGG R04964

16. Tetradecanoyl-[acyl-carrier protein]:malonyl-[acyl-carrier-protein] C-acyltransferase (decarboxylating), EC 2.3.1.179, 2.3.1.180, 2.3.1.41
   Myristoyl-ACP + Malonyl-acyl-carrierprotein- -> CO2 + 3-oxohexadecanoyl-acp + ACP  (cytosol)
   Genes: SSP_RS09035 and fabF [SSP_RS09030]
   KEGG R04968

17. (3R)-3-Hydroxypalmitoyl-[acyl-carrier-protein]:NADP+ oxidoreductase, EC 1.1.1.100, 2.3.1.85, 2.3.1.86
   NADP + R-3-hydroxypalmitoyl-acyl-carrierprotein- <-> NADPH + 3-oxohexadecanoyl-acp  (cytosol)
   Genes: SSP_RS07750 and SSP_RS08210 and SSP_RS02515 and fabG [SSP_RS07790]
   KEGG R04543

18. Octanoyl-[acyl-carrier protein]:malonyl-[acyl-carrier-protein] C-acyltransferase (decarboxylating), EC 2.3.1.179, 2.3.1.180, 2.3.1.41
   Octanoyl-ACP + Malonyl-acyl-carrierprotein- -> CO2 + 3-oxodecanoyl-acp + ACP  (cytosol)
   Genes: SSP_RS09035 and fabF [SSP_RS09030]
   KEGG R04960

19. (3R)-3-Hydroxydecanoyl-[acyl-carrier-protein]:NADP+ oxidoreductase, EC 1.1.1.100, 2.3.1.85, 2.3.1.86
   NADP + (R)-3-Hydroxydecanoyl-[acyl-carrier protein] <-> NADPH + H+ + 3-oxodecanoyl-acp  (cytosol)
   Genes: SSP_RS07750 and SSP_RS08210 and SSP_RS02515 and fabG [SSP_RS07790]
   KEGG R04534

20. Decanoyl-[acyl-carrier protein]:malonyl-CoA C-acyltransferase(decarboxylating, oxoacyl- and enoyl-reducing), EC 1.3.1.9, 2.3.1.86
   NADH + 2 H+ + (2E)-Decenoyl-[acp] -> NAD + Decanoyl-ACP  (cytosol)
   Genes: fabI [SSP_RS08915]
   KEGG R04961

21. Butyryl-[acyl-carrier protein]:malonyl-CoA C-acyltransferase(decarboxylating, oxoacyl- and enoyl-reducing), EC 1.3.1.9, 2.3.1.86
   NADH + 2 H+ + But-2-enoyl-[acyl-carrier protein] -> NAD + Butyryl-ACP  (cytosol)
   Genes: fabI [SSP_RS08915]
   KEGG R04429

22. rxn07579, EC 1.3.1.-, 1.3.1.9
   NADH + H+ + (2E)-Octadecenoyl-[acp] <-> NAD + Stearoyl-[acyl-carrier protein]  (cytosol)
   Genes: fabI [SSP_RS08915]
   KEGG R07765

23. fatty-acid--CoA ligase (hexadecenoate), peroxisomal
   ATP + CoA + hexadecenoate -> PPi + AMP + Hexadecenoyl-CoA  (cytosol)
   Genes: SSP_RS10730 and fadD [SSP_RS12180]

24. Octanoyl-[acyl-carrier protein]:malonyl-CoA C-acyltransferase(decarboxylating, oxoacyl- and enoyl-reducing), EC 1.3.1.9, 2.3.1.86
   NADH + H+ + (2E)-Octenoyl-[acp] -> NAD + Octanoyl-ACP  (cytosol)
   Genes: fabI [SSP_RS08915]
   KEGG R04958

25. Palmitate:CoA ligase (AMP-forming), EC 6.2.1.3
   ATP + CoA + Palmitate -> PPi + AMP + H+ + Palmitoyl-CoA  (cytosol)
   Genes: SSP_RS10730 and fadD [SSP_RS12180]
   KEGG R01280

26. Acetyl-CoA:carbon-dioxide ligase (ADP-forming), EC 6.4.1.2
   ATP + Acetyl-CoA + H2CO3 <-> ADP + Phosphate + H+ + Malonyl-CoA  (cytosol)
   Genes: SSP_RS05885 or SSP_RS05880
   KEGG R00742

27. Hexadecanoyl-[acyl-carrier protein]:malonyl-CoA C-acyltransferase(decarboxylating, oxoacyl- and enoyl-reducing), EC 1.3.1.9, 2.3.1.86
   NADH + H+ + (2E)-Hexadecenoyl-[acp] -> NAD + hexadecanoyl-acp  (cytosol)
   Genes: fabI [SSP_RS08915]
   KEGG R04969

28. Tetradecanoyl-[acyl-carrier protein]:malonyl-CoA C-acyltransferase(decarboxylating, oxoacyl- and enoyl-reducing), EC 1.3.1.9, 2.3.1.86
   NADH + 2 H+ + (2E)-Tetradecenoyl-[acp] -> NAD + Myristoyl-ACP  (cytosol)
   Genes: fabI [SSP_RS08915]
   KEGG R04966

29. Hexanoyl-[acyl-carrier protein]:malonyl-CoA C-acyltransferase(decarboxylating, oxoacyl- and enoyl-reducing), EC 1.3.1.9, 2.3.1.86
   NADH + H+ + (2E)-Hexenoyl-[acp] -> NAD + Hexanoyl-ACP  (cytosol)
   Genes: fabI [SSP_RS08915]
   KEGG R04955

Genes: SSP_RS09035, fabF, accC, accB, SSP_RS06555, fabI, fabD, SSP_RS07750, SSP_RS08210, SSP_RS02515, fabG, SSP_RS10730, fadD, SSP_RS05885, SSP_RS05880